MetaCyc:L-glutamate degradation IV in an organism or community that the file does not name
Subsystem of Model Exported from COBRA Toolbox (emilpaulitz/PCM), a genome-scale metabolic model of an organism or community that the file does not name. It holds 3 reactions and 12 genes.

- H2O, water + NAD+ + Succinate semialdehyde → NADH + H+, proton + Succinate in the chloroplast. succinate-semialdehyde:NAD+ oxidoreductase (EC 1.2.1.16, 1.2.1.24), encoded by Potri.016G102000 or Potri.010G174000 or Potri.008G081900. Evidence and GPR from Uniprot or BRENDA
- alpha-Ketoglutarate, 2-Oxoglutarate + H+, proton + 4-Aminobutanoate ⇌ Glutamate + Succinate semialdehyde in the chloroplast. 4-aminobutanoate:2-oxoglutarate aminotransferase (EC 2.6.1.19), encoded by Potri.016G018500 or Potri.006G020900. Evidence and GPR from Uniprot or BRENDA
- Glutamate + H+, proton → CO2, carbon dioxide + 4-Aminobutanoate in the chloroplast. L-glutamate 1-carboxy-lyase (4-aminobutanoate-forming) (EC 4.1.1.15), encoded by Potri.T059300 or Potri.010G100500 or Potri.T059200 or Potri.008G141100 or Potri.004G075300 or Potri.004G075200 or Potri.012G039000. Evidence and GPR from Uniprot or BRENDA